Sphingolipid metabolism in [Clostridium] sp. CAG:389 (metagenomic species pangenome msp_1139)
Subsystem of Gut microbiome atlas model msp_1139, a genome-scale metabolic model of [Clostridium] sp. CAG:389 (metagenomic species pangenome msp_1139). It holds 4 reactions.
The model file names no subsystems; reactions are grouped by the subsystem or pathway that their identifiers have in BiGG, VMH, KEGG or MetaCyc, so a group may be only a fragment of its pathway.

- H2O + LacCer => beta D-Galactose + Glucocerebroside in the cytosol. beta-D-Galactosyl-1,4-beta-D-glucosylceramide galactohydrolase (EC 3.2.1.23), no gene assigned.
- H2O + GM4 => Neu5Ac + Cerebroside in the cytosol. Acylneuraminyl hydrolase (EC 3.2.1.18), no gene assigned.
- H2O + LacCer => Galactose + Glucocerebroside in the cytosol. beta-D-Galactosyl-1,4-beta-D-glucosylceramide galactohydrolase (EC 3.2.1.23), no gene assigned.
- H2O + Digalactosylceramide => Galactose + Cerebroside in the cytosol. Digalactosylceramide galactohydrolase (EC 3.2.1.22), no gene assigned.